Path2Models BMID000000142601: Chlorocyclohexane and chlorobenzene degradation
Organism: Burkholderia pseudomallei BPC006
14 reactions and 11 genes.
The model assigns no subsystems; reactions are grouped by the KEGG pathway of their KEGG reaction, so a group may be only a fragment of its pathway. Arrows are two-way because the pipeline did not curate directions.

reaction | equation | compartment | EC | gene rule | PMID
4-carboxymethylenebut-2-en-4-olide lactonohydrolase | H2O + trans-dienelactone <=> H(+) + maleylacetate | intracellular | 3.1.1.45 | BPC006_I3955 or BPC006_II2366 | -
4-Carboxymethylenebut-2-en-4-olide lactonohydrolase | H2O + 4-carboxylatomethylenebut-2-en-4-olide <=> H(+) + maleylacetate | intracellular | 3.1.1.45 | BPC006_I3955 or BPC006_II2366 | -
catechol:oxygen 1,2-oxidoreductase | 2 H(+) + 2-chloro-cis,cis-muconate(2-) <=> 3-chlorocatechol + dioxygen | intracellular | 1.13.11.1 | BPC006_II2529 | -
catechol:oxygen 1,2-oxidoreductase | H(+) + 2,3,5-trichloro-cis,cis-muconate(2-) <=> dioxygen + 3,4,6-trichlorocatechol | intracellular | 1.13.11.1 | BPC006_II2529 | -
benzene,NADH:oxygene 1,2-oxidoreductase | H(+) + NADH(2-) + benzene + dioxygen <=> cis-1,2-dihydrobenzene-1,2-diol + NAD(+) | intracellular | 1.14.12.3 | BPC006_II1248 or BPC006_II1260 or BPC006_II2523 | -
R05446 | H2O + Cl(-) + 5-chlorohydroxyquinol + 2 NAD(+) <=> H(+) + 2 NADH(2-) + 2,5-dichloro-p-quinol + dioxygen | intracellular | 1.14.13.- | BPC006_II1260 | -
R04258 | 2 H(+) + 3-chloro-cis,cis-muconate(2-) <=> 4-chlorocatechol + dioxygen | intracellular | 1.13.11.1 | BPC006_II2529 | -
tetrachlorocatechol:oxygen 1,2-oxidoreductase | H(+) + tetrachloro-cis,cis-muconate(2-) <=> dioxygen + tetrachlorocatechol | intracellular | 1.13.11.1 | BPC006_II2529 | -
4-carboxymethylenebut-2-en-4-olide lactonohydrolase | H2O + 2,5-dichloro-trans-dienelactone <=> H(+) + 2,5-dichloro-4-oxohex-2-enedioate(2-) | intracellular | 3.1.1.45 | BPC006_I3955 or BPC006_II2366 | -
R05511 | H2O + cis-2-chloro-4-carboxylatomethylenebut-2-en-1,4-olide <=> H(+) + 2-chloromaleylacetate | intracellular | 3.1.1.45 | BPC006_I3955 or BPC006_II2366 | -
R05390 | H(+) + 3-chloro-cis,cis-muconate(2-) <=> CO(2) + Cl(-) + protoanemonin | intracellular | 5.5.1.1 | BPC006_II2528 | -
Protoanemonin lactonohydrolase | H2O + protoanemonin <=> H(+) + cis-Acetylacrylate | intracellular | 3.1.1.45 | BPC006_I3955 or BPC006_II2366 | -
Chloroacetic acid halidohydrolase | H(+) + glycolate + Cl(-) <=> chloroacetate + H2O | intracellular | 3.8.1.10, 3.8.1.2, 3.8.1.3, 3.8.1.9 | BPC006_I0342 or BPC006_I2574 or BPC006_I3662 or BPC006_II2497 | -
2,3,5-trichlorodienelactone lactonohydrolase | H2O + 2,3,5-Trichlorodienelactone <=> H(+) + 2,3,5-trichloromaleylacetic acid | intracellular | 3.1.1.45 | BPC006_I3955 or BPC006_II2366 | -